# Pyruvate metabolism - Prosthecochloris sp. HL-130-GSB
KEGG pathway prs00620
Organism: Prosthecochloris sp. HL-130-GSB (Prokaryotes > Bacteria > Chlorobiota > Prosthecochloris)
The steps and any description are KEGG's general ones. This genome's genes are matched to them by orthology.
Class: Metabolism > Carbohydrate metabolism

[Reactions]
  Pyruvate <=> Acetyl-CoA. 2 Reduced ferredoxin + Acetyl-CoA + CO2 + 2 H+ <=> 2 Oxidized ferredoxin + Pyruvate + CoA (R01196, EC 1.2.7.1, 1.2.7.11). Catalysed by 2-oxoglutarate/2-oxoacid ferredoxin oxidoreductase subunit alpha: B9H02_01365, B9H02_04430; 2-oxoglutarate/2-oxoacid ferredoxin oxidoreductase subunit beta: B9H02_01360, B9H02_04435; pyruvate-ferredoxin/flavodoxin oxidoreductase: B9H02_02450.
  Pyruvate <=> Acetyl-CoA. Pyruvate + CoA + Oxidized flavodoxin <=> Acetyl-CoA + CO2 + Reduced flavodoxin (R10866, EC 1.2.8.1). Catalysed by pyruvate-ferredoxin/flavodoxin oxidoreductase: B9H02_02450.
  Pyruvate <=> Phosphoenolpyruvate. ATP + Pyruvate + Orthophosphate <=> AMP + Phosphoenolpyruvate + Diphosphate (R00206, EC 2.7.9.1). Catalysed by pyruvate, orthophosphate dikinase: B9H02_02215.
  Oxaloacetate <=> (S)-Malate. (S)-Malate + NAD+ <=> Oxaloacetate + NADH + H+ (R00342, EC 1.1.1.37). Catalysed by malate dehydrogenase: B9H02_03705.
  Acetyl phosphate => Acetate. Acetyl phosphate + H2O <=> Acetate + Orthophosphate (R00317, EC 3.6.1.7). Catalysed by acylphosphatase: B9H02_00480.
  Acetate <=> Acetyl adenylate. ATP + Acetate <=> Diphosphate + Acetyl adenylate (R00316, EC 6.2.1.1). Catalysed by acetyl-CoA synthetase: B9H02_02345.
  Acetyl adenylate <=> Acetyl-CoA. Acetyl adenylate + CoA <=> AMP + Acetyl-CoA (R00236, EC 6.2.1.1). Catalysed by acetyl-CoA synthetase: B9H02_02345.
  Acetyl-CoA => (R)-2-Hydroxybutane-1,2,4-tricarboxylate. Acetyl-CoA + H2O + 2-Oxoglutarate <=> (R)-2-Hydroxybutane-1,2,4-tricarboxylate + CoA (R00271, EC 2.3.3.14). Catalysed by homocitrate synthase NifV: B9H02_03590.
  Pyruvate => Oxaloacetate. ATP + Pyruvate + HCO3- <=> ADP + Orthophosphate + Oxaloacetate (R00344, EC 6.4.1.1). Catalysed by pyruvate carboxylase subunit B: B9H02_06585.
  Acetyl-CoA => Malonyl-CoA. ATP + Acetyl-CoA + HCO3- <=> ADP + Orthophosphate + Malonyl-CoA (R00742, EC 6.4.1.2). Catalysed by acetyl-CoA carboxylase, biotin carboxylase subunit: B9H02_01335; acetyl-CoA carboxylase carboxyl transferase subunit alpha: B9H02_01355; acetyl-CoA carboxylase carboxyl transferase subunit beta: B9H02_09240; acetyl-CoA carboxylase biotin carboxyl carrier protein: B9H02_01340.
  Acetyl-CoA => alpha-Isopropylmalate. alpha-Isopropylmalate + CoA <=> Acetyl-CoA + 3-Methyl-2-oxobutanoic acid + H2O (R01213, EC 2.3.3.13). Catalysed by 2-isopropylmalate synthase: B9H02_00830, B9H02_07760, B9H02_07775.
  (R)-Lactate => Pyruvate. (R)-Lactate + 2 Ferricytochrome c <=> Pyruvate + 2 Ferrocytochrome c + 2 H+ (R00197, EC 1.1.2.4). Catalysed by D-lactate dehydrogenase (cytochrome): B9H02_08020.
  Oxaloacetate <=> Phosphoenolpyruvate. GTP + Oxaloacetate <=> GDP + Phosphoenolpyruvate + CO2 (R00431, EC 4.1.1.32). Catalysed by phosphoenolpyruvate carboxykinase (GTP): B9H02_00245.
  Oxaloacetate <=> Phosphoenolpyruvate. ITP + Oxaloacetate <=> IDP + Phosphoenolpyruvate + CO2 (R00726, EC 4.1.1.32). Catalysed by phosphoenolpyruvate carboxykinase (GTP): B9H02_00245.
  Oxaloacetate => Pyruvate. Oxaloacetate + 2 Sodium cation <=> Pyruvate + CO2 + 2 Sodium cation (R12212, EC 7.2.4.2). Catalysed by oxaloacetate decarboxylase (Na+ extruding) subunit gamma: B9H02_06590; carboxybiotin decarboxylase: B9H02_06580.
  (S)-Malate <=> Fumarate. (S)-Malate <=> Fumarate + H2O (R01082, EC 4.2.1.2). Catalysed by fumarate hydratase, class II: B9H02_06655.
  Acetaldehyde <=> Acetate. Acetaldehyde + NAD+ + H2O <=> Acetate + NADH + H+ (R00710, EC 1.2.1.3). Catalysed by aldehyde dehydrogenase (NAD+): B9H02_09630.
  (R)-S-Lactoylglutathione => (R)-Lactate. (R)-S-Lactoylglutathione + H2O <=> Glutathione + (R)-Lactate (R01736, EC 3.1.2.6). Catalysed by hydroxyacylglutathione hydrolase: B9H02_01100.

[Modules complete in this genome]
  Pyruvate oxidation, pyruvate => acetyl-CoA (M00307)
